Carbohydrates and related molecules in an organism or community that the file does not name
Subsystem of SRR9206313.asm1 (Gibbons-Lab/2021_microbiome_course_data), a genome-scale metabolic model of an organism or community that the file does not name. It holds 11 reactions and 8 genes.
The model file names no subsystems; reactions are grouped by the subsystem or pathway that their identifiers have in BiGG, VMH, KEGG or MetaCyc, so a group may be only a fragment of its pathway.

reaction | equation | compartment | EC | gene rule | PMID
Aldehyde dehydrogenase  aminoacetaldehyde  NAD | Aminoacetaldehyde C2H5NO + H2O + Nicotinamide adenine dinucleotide => Glycine + 2 H+ + Nicotinamide adenine dinucleotide - reduced | cytosol | - | - | -
Arabinose reductase | L-Arabinose + H+ + Nicotinamide adenine dinucleotide phosphate - reduced <=> L Arabinitol + Nicotinamide adenine dinucleotide phosphate | cytosol | 1.1.1.2, 1.1.1.21 | k141_47_128 | -
Galactarate dehydratase | D Galactarate => 5 Dehydro 4 deoxy D glucarate + H2O | cytosol | 4.2.1.42 | k141_23_1 | -
5 dehydro 4 deoxyglucarate aldolase | 5 Dehydro 4 deoxy D glucarate => 2 Hydroxy 3 oxopropanoate + Pyruvate | cytosol | 4.1.2.20 | - | -
2 hydroxy 3 oxopropionate reductase  NAD | (R)-Glycerate + Nicotinamide adenine dinucleotide <=> 2 Hydroxy 3 oxopropanoate + H+ + Nicotinamide adenine dinucleotide - reduced | cytosol | 1.1.1.60 | - | -
Glyoxalate carboligase | 2 Glyoxylate + H+ => 2 Hydroxy 3 oxopropanoate + CO2 | cytosol | 4.1.1.47 | k141_27_42 | -
Gluconokinase | ATP + D Gluconate <=> 6-Phospho-D-gluconate + ADP + H+ | cytosol | 2.7.1.12 | k141_83_26 | -
Inositol catabolic reactions  lumped | 2-Inosose + ATP => ADP + Dihydroxyacetone phosphate + 2 H+ + Malonate semialdehyde | cytosol | - | k141_108_32 and k141_27_42 | -
Alpha N arabinofuranosidase | Alpha L Arabinan + 3 H2O => 3 L-Arabinose | extracellular space | - | k141_32_65 | -
B phosphoglucomutase | Beta D glucose 6 phosphate <=> Beta D Glucose 1 phosphate | cytosol | 5.4.2.6 | k141_135_98 | -
Succinate dehydrogenase | Flavin adenine dinucleotide reduced [cytosol] + 2 H+ [extracellular space] + Menaquinone 7 [cytosol] => Flavin adenine dinucleotide oxidized [cytosol] + 2 H+ [cytosol] + Menaquinol 7 [cytosol] | several | - | k141_37_4 | -

Genes: k141_47_128, k141_23_1, k141_27_42, k141_83_26, k141_108_32, k141_32_65, k141_135_98, k141_37_4